Organism: Bos taurus
Category: Metabolite Pathway / Metabolic
Propagated by homology from SMP0021570

## Description
A triglyceride (TG, triacylglycerol, TAG, or triacylglyceride) is an ester derived from glycerol and three fatty acids. Triglycerides are the main constituents of body fat in humans and other animals, as well as vegetable fat. They are also present in the blood to enable the bidirectional transference of adipose fat and blood glucose from the liver, and are a major component of human skin oils. (Wikipedia) De novo biosynthesis of triglycerides is also known as the phosphatidic acid pathway, and it is mainly associated with the liver and adipose tissue. All membrane-localized enzymes are coloured dark green in the image. First, dihydroxyacetone phosphate (or glycerone phosphate) from glycolysis is used by the cytosolic enzyme glycerol-3-phosphate dehydrogenase [NAD(+)] to synthesize sn-glycerol 3-phosphate. Second, the mitochondrial outer membrane enzyme glycerol-3-phosphate acyltransferase esterifies an acyl-group to the sn-1 position of sn-glycerol 3-phosphate to form 1-acyl-sn-glycerol 3-phosphate (lysophosphatidic acid or LPA). The next three steps are localized to the endoplasmic reticulum membrane. The enzyme 1-acyl-sn-glycerol-3-phosphate acyltransferase converts LPA into phosphatidic acid (1,2-diacyl-sn-glycerol 3-phosphate) by esterifying an acyl-group to the sn-2 position of the glycerol backbone. Next, magnesium-dependent phosphatidate phosphatase catalyzes the conversion of phosphatidic acid into diacylglycerol. Last, the enzyme diacylglycerol O-acyltransferase synthesizes triacylglycerol from diacylglycerol and a fatty acyl-CoA.

## Reactions among these elements
1. Dihydroxyacetone phosphate + NADH => Glycerol 3-phosphate + NAD; catalyst: Glycerol-3-phosphate dehydrogenase [NAD(+)], cytoplasmic (GPD1)
2. Palmitoleyl-CoA + Glycerol 3-phosphate => Coenzyme A + LysoPA(16:1(9Z)/0:0); catalyst: Glycerol-3-phosphate acyltransferase (GNPAT), glycerol-3-phosphate acyltransferase
3. LysoPA(16:1(9Z)/0:0) + Stearidonoyl-CoA => Coenzyme A + PA(16:1(9Z)/18:4(6Z,9Z,12Z,15Z)); catalyst: 1-Acyl-sn-glycerol-3-phosphate acyltransferase (AGPAT1)
4. PA(16:1(9Z)/18:4(6Z,9Z,12Z,15Z)) + Water => DG(16:1(9Z)/18:4(6Z,9Z,12Z,15Z)/0:0) + Phosphate; catalyst: Phosphatidate phosphatase
5. DG(16:1(9Z)/18:4(6Z,9Z,12Z,15Z)/0:0) + Palmitoleyl-CoA => TG(16:1(9Z)/18:4(6Z,9Z,12Z,15Z)/16:1(9Z)) + Coenzyme A; catalyst: Diacylglycerol O-acyltransferase

## Proteins
Glycerol-3-phosphate dehydrogenase [NAD(+)], cytoplasmic (GPD1, Q5EA88)

## Metabolites
Coenzyme A; DG(16:1(9Z)/18:4(6Z,9Z,12Z,15Z)/0:0); Dihydroxyacetone phosphate; Glycerol 3-phosphate; Hydrogen Ion; LysoPA(16:1(9Z)/0:0); NAD; NADH; PA(16:1(9Z)/18:4(6Z,9Z,12Z,15Z)); Palmitoleyl-CoA; Phosphate; Stearidonoyl-CoA; TG(16:1(9Z)/18:4(6Z,9Z,12Z,15Z)/16:1(9Z)); Water

## References
PMID 16305752, PMID 16276094, PMID 11860120, PMID 19393038, PMID 11827942, PMID 12077321

Pathway: De Novo Triacylglycerol Biosynthesis TG(16:1(9Z)/18:4(6Z,9Z,12Z,15Z)/16:1(9Z)) (SMP0154637)